# Cardiolipin Biosynthesis CL(14:1(9Z)/18:0/18:2(9Z,12Z)/20:1(11Z)) (SMP0097411, PW098434)

Organism: Drosophila melanogaster
Category: Metabolite Pathway / Metabolic

## Summary
Cardiolipin (CL) is an important component of the inner mitochondrial membrane where it constitutes about 20% of the total lipid composition. It is essential for the optimal function of numerous enzymes that are involved in mitochondrial energy metabolism (Wikipedia). Cardiolipin biosynthesis occurs mainly in the mitochondria, but there also exists an alternative synthesis route for CDP-diacylglycerol that takes place in the endoplasmic reticulum. This second route may supplement this pathway. All membrane-localized enzymes are coloured dark green in the image. First, dihydroxyacetone phosphate (or glycerone phosphate) from glycolysis is used by the cytosolic enzyme glycerol-3-phosphate dehydrogenase [NAD(+)] to synthesize sn-glycerol 3-phosphate. Second, the mitochondrial outer membrane enzyme glycerol-3-phosphate acyltransferase esterifies an acyl-group to the sn-1 position of sn-glycerol 3-phosphate to form 1-acyl-sn-glycerol 3-phosphate (lysophosphatidic acid or LPA). Third, the enzyme 1-acyl-sn-glycerol-3-phosphate acyltransferase converts LPA into phosphatidic acid (PA or 1,2-diacyl-sn-glycerol 3-phosphate) by esterifying an acyl-group to the sn-2 position of the glycerol backbone. PA is then transferred to the inner mitochondrial membrane to continue cardiolipin synthesis. Fourth, magnesium-dependent phosphatidate cytidylyltransferase catalyzes the conversion of PA into CDP-diacylglycerol. Fifth, CDP-diacylglycerol--glycerol-3-phosphate 3-phosphatidyltransferase synthesizes phosphatidylglycerophosphate (PGP). Sixth, phosphatidylglycerophosphatase and protein-tyrosine phosphatase dephosphorylates PGP to form phosphatidylglycerol (PG). Last, cardiolipin synthase catalyzes the synthesis of cardiolipin by transferring a phosphatidyl group from a second CDP-diacylglycerol to PG. It requires a divalent metal cation cofactor.

## Reactions and transport
1. NADH + Dihydroxyacetone phosphate + Hydrogen Ion => NAD + Glycerol 3-phosphate; catalysed by Glycerol-3-phosphate dehydrogenase [NAD(+)], cytoplasmic (Gpdh)
2. Myristoleoyl-CoA + Glycerol 3-phosphate => Coenzyme A + LPA(14:1(9Z)/0:0); catalysed by BcDNA.GH07066 (mino)
3. Stearoyl-CoA + LPA(14:1(9Z)/0:0) => Coenzyme A + PA(14:1(9Z)/18:0); catalysed by 1-acyl-sn-glycerol-3-phosphate acyltransferase (Agpat1)
4. Transport: PA(14:1(9Z)/18:0) [Mitochondrial Outer Membrane] => PA(14:1(9Z)/18:0) [Mitochondrial Inner Membrane]
5. Cytidine triphosphate + PA(14:1(9Z)/18:0) => CDP-DG(14:1(9Z)/18:0) + Pyrophosphate; catalysed by Phosphatidate cytidylyltransferase (CdsA-RA); EC 2.7.7.41
6. CDP-DG(14:1(9Z)/18:0) + Glycerol 3-phosphate => Cytidine monophosphate + PGP(14:1(9Z)/18:0); catalysed by CDP-diacylglycerol--glycerol-3-phosphate 3-phosphatidyltransferase (PL D); EC 2.7.8.5
7. PGP(14:1(9Z)/18:0) + Water => PG(14:1(9Z)/18:0) + Phosphate; catalysed by Phosphatidylglycerophosphatase and protein-tyrosine phosphatase 1 (PTPMT1)
8. PG(14:1(9Z)/18:0) + CDP-DG(18:2(9Z,12Z)/20:1(11Z)) => Cytidine monophosphate + CL(14:1(9Z)/18:0/18:2(9Z,12Z)/20:1(11Z)); catalysed by Probable cardiolipin synthase (CMP-forming) (CLS)

## Linked pathways
Glycolysis via Dihydroxyacetone phosphate

## Proteins
Phosphatidate cytidylyltransferase (CdsA-RA, B6IDT4); BcDNA.GH07066 (mino, Q9Y137); 1-acyl-sn-glycerol-3-phosphate acyltransferase (Agpat1, Q9VYJ4); Glycerol-3-phosphate dehydrogenase [NAD(+)], cytoplasmic (Gpdh, Q9VML0); CDP-diacylglycerol--glycerol-3-phosphate 3-phosphatidyltransferase (PL D, Q9VE36); Phosphatidylglycerophosphatase and protein-tyrosine phosphatase 1 (PTPMT1, Q9VCI6); Probable cardiolipin synthase (CMP-forming) (CLS, Q9VBN4)

## Metabolites
CDP-DG(14:1(9Z)/18:0); CDP-DG(18:2(9Z,12Z)/20:1(11Z)); CL(14:1(9Z)/18:0/18:2(9Z,12Z)/20:1(11Z)); Coenzyme A; Cytidine monophosphate; Cytidine triphosphate; Dihydroxyacetone phosphate; Glycerol 3-phosphate; Hydrogen Ion; LPA(14:1(9Z)/0:0); Myristoleoyl-CoA; NAD; NADH; PA(14:1(9Z)/18:0); PG(14:1(9Z)/18:0); PGP(14:1(9Z)/18:0); Phosphate; Pyrophosphate; Stearoyl-CoA; Water

## References
PMID 21676256, PMID 22409430, PMID 21985965, PMID 10731132, PMID 12537568, PMID 12537572